# beta-Alanine metabolism - Bacillus anthracis Sterne
KEGG pathway bat00410
Organism: Bacillus anthracis Sterne (Prokaryotes > Bacteria > Bacilli > Bacillus)
The steps and any description are KEGG's general ones. This genome's genes are matched to them by orthology.
Class: Metabolism > Metabolism of other amino acids

Reactions
* Propanoyl-CoA <=> Propenoyl-CoA. Electron-transferring flavoprotein + Propanoyl-CoA <=> Reduced electron-transferring flavoprotein + Propenoyl-CoA (R04432, EC 1.3.8.1). Catalysed by butyryl-CoA dehydrogenase: BAS5190.
* 3-Oxopropanoate => Acetyl-CoA. 3-Oxopropanoate + CoA + NAD+ <=> Acetyl-CoA + CO2 + NADH + H+ (R00705, EC 1.2.1.18, 1.2.1.27). Catalysed by malonate-semialdehyde dehydrogenase (acetylating) / methylmalonate-semialdehyde dehydrogenase: BAS2193, BAS2334.
* 3-Oxopropanoate => Acetyl-CoA. 3-Oxopropanoate + CoA + NADP+ <=> Acetyl-CoA + CO2 + NADPH + H+ (R00706, EC 1.2.1.18). Catalysed by malonate-semialdehyde dehydrogenase (acetylating) / methylmalonate-semialdehyde dehydrogenase: BAS2193, BAS2334.
* beta-Alanine <=> 3-Oxopropanoate. beta-Alanine + 2-Oxoglutarate <=> 3-Oxopropanoate + L-Glutamate (R00908, EC 2.6.1.19). Catalysed by 4-aminobutyrate aminotransferase / (S)-3-amino-2-methylpropionate transaminase / 5-aminovalerate transaminase: BAS0310.
* beta-Alanine => Pantothenate. ATP + (R)-Pantoate + beta-Alanine <=> AMP + Diphosphate + Pantothenate (R02473, EC 6.3.2.1). Catalysed by pantoate--beta-alanine ligase: BAS1450.
* L-Aspartate => beta-Alanine. L-Aspartate <=> beta-Alanine + CO2 (R00489, EC 4.1.1.11). Catalysed by aspartate 1-decarboxylase: BAS1451.
* 3-Aminopropanal => beta-Alanine. 3-Aminopropanal + NAD+ + H2O <=> beta-Alanine + NADH + H+ (R00904, EC 1.2.1.3). Catalysed by aldehyde dehydrogenase (NAD+): BAS1198, BAS3348, BAS2640.
* 4-Aminobutyraldehyde => 4-Aminobutanoate. 4-Aminobutyraldehyde + NAD+ + H2O <=> 4-Aminobutanoate + NADH + H+ (R02549, EC 1.2.1.3). Catalysed by aldehyde dehydrogenase (NAD+): BAS1198, BAS3348, BAS2640.
